Chloroalkane and chloroalkene degradation in Streptococcus pyogenes M1 476
Subsystem of 1207470.4 (emmamglass/PATHGENN), a genome-scale metabolic model of Streptococcus pyogenes M1 476. It holds 7 reactions and 5 genes.
The model file names no subsystems; reactions are grouped by the subsystem or pathway that their identifiers have in BiGG, VMH, KEGG or MetaCyc, so a group may be only a fragment of its pathway.
The model names genes by KEGG entries, such as dia:Dtpsy_1592. These are probably homologs, not this organism's own genes.

- cis-1,3-Dichloropropene + H2O <-> cis-3-Chloro-2-propene-1-ol + H+ + Cl- in the cytosol. cis-1,3-Dichloropropene chlorohydrolase (EC 3.8.1.5), encoded by dia:Dtpsy_1592.
- Dutch liquid + H2O <-> 2-Chloroethanol + H+ + Cl- in the cytosol. 1,2-Dichloroethane halidohydrolase (EC 3.8.1.5), encoded by dia:Dtpsy_1592.
- trans-1,3-Dichloropropene + H2O <-> trans-3-Chloro-2-propene-1-ol + H+ + Cl- in the cytosol. trans-1,3-Dichloropropene chlorohydrolase (EC 3.8.1.5), encoded by dia:Dtpsy_1592.
- H+ + TCE <-> cis-1,2-Dichloroethene + Cl- in the cytosol. rxn03792 (EC 1.97.1.8), encoded by sult:FA592_00015.
- H+ + TCE <-> trans-1,2-Dichloroethene + Cl- in the cytosol. rxn03791 (EC 1.97.1.8), encoded by sult:FA592_00015.
- PCE + H+ <-> TCE + Cl- in the cytosol. rxn03790 (EC 1.97.1.8), encoded by sult:FA592_00015.
- NAD + cis-3-Chloro-2-propene-1-ol <-> cis-3-Chloroallyl aldehyde + NADH + H+ in the cytosol. cis-3-Chloro-2-propene-1-ol:NAD+ oxidoreductase (EC 1.1.1.1), encoded by spy:SPy_0044 or std:SPPN_10495 or spz:M5005_Spy0039.

Genes: dia:Dtpsy_1592, spy:SPy_0044, std:SPPN_10495, spz:M5005_Spy0039, sult:FA592_00015